One subsystem of Neisseria_meningitidis_MC58_SEED_model (yw595/SEED), a genome-scale metabolic model of Neisseria meningitidis MC58: 6 reactions and 6 genes.

1. L-Asparagine amidohydrolase, EC 3.5.1.38
   H2O + L-Asparagine -> NH3 + L-Aspartate  (cytosol)
   Genes: peg.1626

2. L-Aspartate ammonia-lyase, EC 4.3.1.1
   L-Aspartate <-> NH3 + Fumarate  (cytosol)
   Genes: peg.997

3. L-Aspartate:2-oxoglutarate aminotransferase, EC 2.6.1.1
   2-Oxoglutarate + L-Aspartate <-> L-Glutamate + Oxaloacetate  (cytosol)
   Genes: peg.519

4. L-Glutamate:ammonia ligase (ADP-forming), EC 6.3.1.2
   ATP + NH3 + L-Glutamate -> ADP + Phosphate + L-Glutamine + H+  (cytosol)
   Genes: peg.342

5. L-Glutamate racemase, EC 5.1.1.3
   L-Glutamate <-> D-Glutamate  (cytosol)
   Genes: peg.439

6. L-Glutamate:NAD+ oxidoreductase (deaminating), EC 1.4.1.2
   H2O + NAD + L-Glutamate <-> NADH + NH3 + 2-Oxoglutarate + H+  (cytosol)
   Genes: peg.1419

Subsystem: Glutamine, Glutamate, Aspartate and Asparagine Biosynthesis